Microbial metabolism in diverse environments - Cronobacter universalis (part 2 of 2)
KEGG pathway cui01120
Organism: Cronobacter universalis (Prokaryotes > Bacteria > Enterobacteria > Cronobacter)
Derived from the reference map by orthology, which does not show that the pathway is active here.
Only part of this genome's gene assignments is listed here.

Further reactions:
Porphobilinogen <=> Hydroxymethylbilane. 4 Porphobilinogen + H2O <=> Hydroxymethylbilane + 4 Ammonia (R00084, EC 2.5.1.61). Catalysed by hydroxymethylbilane synthase: hemC (AFK65_01280).
Hydroxymethylbilane <=> Uroporphyrinogen III. Hydroxymethylbilane <=> Uroporphyrinogen III + H2O (R03165, EC 4.2.1.75). Catalysed by uroporphyrinogen-III synthase: hemD (AFK65_01275).
Uroporphyrinogen III <=> Precorrin 2. 2 S-Adenosyl-L-methionine + Uroporphyrinogen III <=> 2 S-Adenosyl-L-homocysteine + Precorrin 2 (R03194, EC 2.1.1.107). Catalysed by uroporphyrin-III C-methyltransferase / precorrin-2 dehydrogenase / sirohydrochlorin ferrochelatase: AFK65_15465, cysG (AFK65_18200); uroporphyrin-III C-methyltransferase: AFK65_01270.
Precorrin 2 <=> Sirohydrochlorin. Precorrin 2 + NAD+ <=> Sirohydrochlorin + NADH + H+ (R03947, EC 1.3.1.76). Catalysed by uroporphyrin-III C-methyltransferase / precorrin-2 dehydrogenase / sirohydrochlorin ferrochelatase: AFK65_15465, cysG.
Isocitrate <=> Glyoxylate. Isocitrate <=> Succinate + Glyoxylate (R00479, EC 4.1.3.1). Catalysed by isocitrate/methylisocitrate lyase: AFK65_17785.
3-Phospho-D-glycerate <=> 3-Phosphonooxypyruvate. 3-Phospho-D-glycerate + NAD+ <=> 3-Phosphonooxypyruvate + NADH + H+ (R01513, EC 1.1.1.95). Catalysed by D-3-phosphoglycerate dehydrogenase / 2-oxoglutarate reductase: AFK65_16015.
Glycerone phosphate <=> Methylglyoxal. Glycerone phosphate <=> Methylglyoxal + Orthophosphate (R01016, EC 4.2.3.3). Catalysed by methylglyoxal synthase: AFK65_07230.
D-Ribose 5-phosphate <=> 5-Phospho-alpha-D-ribose 1-diphosphate. ATP + D-Ribose 5-phosphate <=> AMP + 5-Phospho-alpha-D-ribose 1-diphosphate (R01049, EC 2.7.6.1). Catalysed by ribose-phosphate pyrophosphokinase: AFK65_11460, AFK65_18120.
L-Serine <=> O-Acetyl-L-serine. L-Serine + Acetyl-CoA <=> O-Acetyl-L-serine + CoA (R00586, EC 2.3.1.30). Catalysed by serine O-acetyltransferase: cysE (AFK65_19265).
Hydrogen sulfide + O-Acetyl-L-serine <=> Acetate + L-Cysteine. O-Acetyl-L-serine + Hydrogen sulfide <=> L-Cysteine + Acetate (R00897, EC 2.5.1.47). Catalysed by cysteine synthase: AFK65_05100, AFK65_14200.
L-Serine <=> 5,10-Methylenetetrahydromethanopterin. L-Serine + 5,6,7,8-Tetrahydromethanopterin <=> 5,10-Methylenetetrahydromethanopterin + Glycine + H2O (R09099, EC 2.1.2.1). Catalysed by glycine hydroxymethyltransferase: AFK65_14760.
2-Phospho-D-glycerate <=> 3-Phospho-D-glycerate (R01518, EC 5.4.2.11, 5.4.2.12). Catalysed by 2,3-bisphosphoglycerate-dependent phosphoglycerate mutase: gpmA (AFK65_06235); 2,3-bisphosphoglycerate-independent phosphoglycerate mutase: AFK65_19290; 2,3-bisphosphoglycerate-dependent phosphoglycerate mutase: AFK65_03185.
alpha-D-Glucose 6-phosphate <=> beta-D-Fructose 6-phosphate (R02740, EC 5.3.1.9). Catalysed by glucose-6-phosphate isomerase: pgi.
4-Hydroxybenzoate <=> Phenol. 4-Hydroxybenzoate <=> Phenol + CO2 (R01238, EC 4.1.1.61). Catalysed by vanillate/4-hydroxybenzoate decarboxylase subunit C: AFK65_15370; flavin prenyltransferase: AFK65_13830, AFK65_15375; vanillate/4-hydroxybenzoate decarboxylase subunit D: AFK65_15365.
Formate <=> CO2. Formate + NAD+ <=> H+ + CO2 + NADH (R00519, EC 1.17.1.9). Catalysed by formate dehydrogenase major subunit: AFK65_00500, AFK65_00505, AFK65_04645; formate dehydrogenase iron-sulfur subunit: AFK65_00495; formate dehydrogenase subunit gamma: AFK65_00490.
S-(Hydroxymethyl)glutathione <=> S-Formylglutathione. S-(Hydroxymethyl)glutathione + NAD+ <=> S-Formylglutathione + NADH + H+ (R06983, EC 1.1.1.284). Catalysed by S-(hydroxymethyl)glutathione dehydrogenase / alcohol dehydrogenase: AFK65_10605.
S-Formylglutathione <=> Formate. S-Formylglutathione + H2O <=> Formate + Glutathione (R00527, EC 3.1.2.12). Catalysed by S-formylglutathione hydrolase: AFK65_13280.
D-Gluconic acid <=> 6-Phospho-D-gluconate. ATP + D-Gluconic acid <=> ADP + 6-Phospho-D-gluconate (R01737, EC 2.7.1.12). Catalysed by gluconokinase: gntK (AFK65_18485).
D-Gluconic acid <=> 2-Keto-D-gluconic acid. D-Gluconic acid + NADP+ <=> 2-Keto-D-gluconic acid + NADPH + H+ (R01739, EC 1.1.1.215). Catalysed by glyoxylate/hydroxypyruvate/2-ketogluconate reductase: AFK65_18980.
2-Dehydro-3-deoxy-D-gluconate <=> (4S)-4,6-Dihydroxy-2,5-dioxohexanoate. 2-Dehydro-3-deoxy-D-gluconate + NAD+ <=> (4S)-4,6-Dihydroxy-2,5-dioxohexanoate + NADH + H+ (R01542, EC 1.1.1.127). Catalysed by 2-dehydro-3-deoxy-D-gluconate 5-dehydrogenase: AFK65_08335, AFK65_15825.
L-Aspartate 4-semialdehyde <=> (2S,4S)-4-Hydroxy-2,3,4,5-tetrahydrodipicolinate. L-Aspartate 4-semialdehyde + Pyruvate <=> (2S,4S)-4-Hydroxy-2,3,4,5-tetrahydrodipicolinate + H2O (R10147, EC 4.3.3.7). Catalysed by 4-hydroxy-tetrahydrodipicolinate synthase: AFK65_14475, AFK65_20395.
3-Hydroxypimeloyl-CoA <=> 3-Oxopimeloyl-CoA. 3-Hydroxypimeloyl-CoA + NAD+ <=> 3-Oxopimeloyl-CoA + NADH + H+ (R05305, EC 1.1.1.35). Catalysed by 3-hydroxyacyl-CoA dehydrogenase / enoyl-CoA hydratase / 3-hydroxybutyryl-CoA epimerase: fadJ; 3-hydroxyacyl-CoA dehydrogenase / enoyl-CoA hydratase / 3-hydroxybutyryl-CoA epimerase / enoyl-CoA isomerase: fadB.
3-Oxopimeloyl-CoA <=> Glutaryl-CoA. 3-Oxopimeloyl-CoA + CoA <=> Glutaryl-CoA + Acetyl-CoA (R05586, EC 2.3.1.16). Catalysed by acetyl-CoA acyltransferase: fadA, fadI.
Xanthine <=> Urate. Xanthine + NAD+ + H2O <=> Urate + NADH + H+ (R02103, EC 1.17.1.4). Catalysed by xanthine dehydrogenase YagR molybdenum-binding subunit: AFK65_19145; xanthine dehydrogenase YagS FAD-binding subunit: AFK65_19150; xanthine dehydrogenase YagT iron-sulfur-binding subunit: AFK65_19155.
5-Hydroxyisourate <=> 5-Hydroxy-2-oxo-4-ureido-2,5-dihydro-1H-imidazole-5-carboxylate. 5-Hydroxyisourate + H2O <=> 5-Hydroxy-2-oxo-4-ureido-2,5-dihydro-1H-imidazole-5-carboxylate (R06601, EC 3.5.2.17). Catalysed by 5-hydroxyisourate hydrolase: AFK65_19210.
Ammonia <=> L-Glutamine. ATP + L-Glutamate + Ammonia <=> ADP + Orthophosphate + L-Glutamine (R00253, EC 6.3.1.2). Catalysed by glutamine synthetase: glnA (AFK65_19640).
Dimethyl sulfide <=> Dimethyl sulfoxide. Dimethyl sulfide + Menaquinone + H2O <=> Dimethyl sulfoxide + Menaquinol (R09501, EC 1.8.5.3). Catalysed by anaerobic dimethyl sulfoxide reductase subunit A: AFK65_10435; anaerobic dimethyl sulfoxide reductase subunit B: AFK65_10440.
3'-Phosphoadenylyl sulfate <=> Adenylyl sulfate. 3'-Phosphoadenylyl sulfate + H2O <=> Adenylyl sulfate + Orthophosphate (R00508, EC 3.1.3.7). Catalysed by 3'(2'), 5'-bisphosphate nucleotidase: AFK65_17050.
O-Succinyl-L-homoserine + Hydrogen sulfide <=> L-Homocysteine + Succinate (R01288, EC 2.5.1.48). Catalysed by cystathionine gamma-synthase: AFK65_00685.
Thiosulfate <=> Sulfite. Thiosulfate + Cyanide ion <=> Sulfite + Thiocyanate (R01931, EC 2.8.1.1). Catalysed by thiosulfate/3-mercaptopyruvate sulfurtransferase: sseA (AFK65_14650); thiosulfate sulfurtransferase: glpE (AFK65_18415).
Carbamoyl phosphate <=> Ammonia + CO2. ATP + Ammonia + HCO3- <=> ADP + Carbamoyl phosphate + H2O (R00150, EC 2.7.2.2). Catalysed by carbamate kinase: AFK65_02540.
D-Glucose 1-phosphate <=> UDP-glucose. UTP + D-Glucose 1-phosphate <=> Diphosphate + UDP-glucose (R00289, EC 2.7.7.9). Catalysed by UTP--glucose-1-phosphate uridylyltransferase: AFK65_11255, AFK65_12865.
UDP-glucose <=> UDP-glucuronate. UDP-glucose + H2O + 2 NAD+ <=> UDP-glucuronate + 2 NADH + 2 H+ (R00286, EC 1.1.1.22). Catalysed by UDPglucose 6-dehydrogenase: AFK65_11250.
O-Phospho-L-serine <=> L-Serine. O-Phospho-L-serine + H2O <=> L-Serine + Orthophosphate (R00582, EC 3.1.3.3). Catalysed by phosphoserine phosphatase: serB (AFK65_03095).
(R)-Lactate <=> Pyruvate. (R)-Lactate + NAD+ <=> Pyruvate + NADH + H+ (R00704, EC 1.1.1.28). Catalysed by D-lactate dehydrogenase (quinone): AFK65_13170; D-lactate dehydrogenase: AFK65_10720.
Ethanol <=> Acetaldehyde. Ethanol + NADP+ <=> Acetaldehyde + NADPH + H+ (R00746, EC 1.1.1.2). Catalysed by alcohol/geraniol dehydrogenase (NADP+): AFK65_02625; alcohol dehydrogenase (NADP+): AFK65_09950, AFK65_19175.
Ethanol <=> Acetaldehyde. Ethanol + NAD+ <=> Acetaldehyde + NADH + H+ (R00754, EC 1.1.1.1). Catalysed by S-(hydroxymethyl)glutathione dehydrogenase / alcohol dehydrogenase: AFK65_10605; acetaldehyde dehydrogenase / alcohol dehydrogenase: AFK65_11230; alcohol dehydrogenase, propanol-preferring: AFK65_10745; alcohol dehydrogenase: AFK65_00460.
D-Fructose 1-phosphate <=> Glycerone phosphate. D-Fructose 1-phosphate <=> Glycerone phosphate + D-Glyceraldehyde (R02568, EC 4.1.2.13). Catalysed by fructose-bisphosphate aldolase, class II: AFK65_16045; fructose-bisphosphate aldolase, class I: AFK65_13055.
D-Glucose 1-phosphate <=> alpha-D-Glucose. D-Glucose 1-phosphate + H2O <=> alpha-D-Glucose + Orthophosphate (R00947, EC 3.1.3.10). Catalysed by glucose-1-phosphatase: AFK65_19585.
alpha-D-Glucose <=> beta-D-Glucose (R01602, EC 5.1.3.3). Catalysed by aldose 1-epimerase: galM (AFK65_06240).
beta-D-Glucose <=> beta-D-Glucose 6-phosphate. ATP + beta-D-Glucose <=> ADP + beta-D-Glucose 6-phosphate (R01600, EC 2.7.1.2). Catalysed by glucokinase: glk (AFK65_14095).
alpha-D-Glucose <=> alpha-D-Glucose 6-phosphate. ATP + alpha-D-Glucose <=> ADP + alpha-D-Glucose 6-phosphate (R01786, EC 2.7.1.2). Catalysed by glucokinase: glk.
D-Glucose 1-phosphate <=> alpha-D-Glucose 6-phosphate (R00959, EC 5.4.2.2). Catalysed by phosphoglucomutase: AFK65_05990.
Butanal <=> Butanoyl-CoA. Butanal + CoA + NAD+ <=> Butanoyl-CoA + NADH + H+ (R01172, EC 1.2.1.10). Catalysed by acetaldehyde dehydrogenase / alcohol dehydrogenase: AFK65_11230.
myo-Inositol <=> 2,4,6/3,5-Pentahydroxycyclohexanone. myo-Inositol + NAD+ <=> 2,4,6/3,5-Pentahydroxycyclohexanone + NADH + H+ (R01183, EC 1.1.1.18). Catalysed by myo-inositol 2-dehydrogenase / D-chiro-inositol 1-dehydrogenase: AFK65_04475.
2,4,6/3,5-Pentahydroxycyclohexanone <=> 3D-3,5/4-Trihydroxycyclohexane-1,2-dione. 2,4,6/3,5-Pentahydroxycyclohexanone <=> 3D-3,5/4-Trihydroxycyclohexane-1,2-dione + H2O (R02782, EC 4.2.1.44). Catalysed by inosose dehydratase: AFK65_04485.
3D-3,5/4-Trihydroxycyclohexane-1,2-dione <=> 5-Deoxy-D-glucuronate. 3D-3,5/4-Trihydroxycyclohexane-1,2-dione + H2O <=> 5-Deoxy-D-glucuronate (R08603, EC 3.7.1.22). Catalysed by 3D-(3,5/4)-trihydroxycyclohexane-1,2-dione acylhydrolase (decyclizing): AFK65_04470.
5-Deoxy-D-glucuronate <=> 2-Deoxy-5-keto-D-gluconic acid (R08503, EC 5.3.1.30). Catalysed by 5-deoxy-glucuronate isomerase: AFK65_04450.
2-Deoxy-5-keto-D-gluconic acid <=> 2-Deoxy-5-keto-D-gluconic acid 6-phosphate. 2-Deoxy-5-keto-D-gluconic acid + ATP <=> 2-Deoxy-5-keto-D-gluconic acid 6-phosphate + ADP (R05661, EC 2.7.1.92). Catalysed by 5-dehydro-2-deoxygluconokinase: AFK65_04460.
Benzoyl phosphate <=> Benzoate. Benzoyl phosphate + H2O <=> Benzoate + Orthophosphate (R01421, EC 3.6.1.7). Catalysed by acylphosphatase: AFK65_07250.
D-Glucuronate <=> D-Fructuronate (R01482, EC 5.3.1.12). Catalysed by glucuronate isomerase: AFK65_02430.
Pyridoxine <=> Pyridoxal. Pyridoxine + NADP+ <=> Pyridoxal + NADPH + H+ (R01708, EC 1.1.1.65). Catalysed by pyridoxine 4-dehydrogenase: AFK65_01085, AFK65_19130.
Pyridoxamine <=> Pyridoxal. Pyridoxamine + H2O + Oxygen <=> Pyridoxal + Ammonia + Hydrogen peroxide (R01710, EC 1.4.3.5). Catalysed by pyridoxamine 5'-phosphate oxidase: AFK65_09010.
Pyridoxine <=> Pyridoxal. Pyridoxine + Oxygen <=> Pyridoxal + Hydrogen peroxide (R01711, EC 1.4.3.5). Catalysed by pyridoxamine 5'-phosphate oxidase: AFK65_09010.
L-Homoserine <=> O-Phospho-L-homoserine. ATP + L-Homoserine <=> ADP + O-Phospho-L-homoserine (R01771, EC 2.7.1.39). Catalysed by homoserine kinase: AFK65_03230.
O-Phospho-L-homoserine <=> L-Threonine. O-Phospho-L-homoserine + H2O <=> L-Threonine + Orthophosphate (R01466, EC 4.2.3.1). Catalysed by threonine synthase: AFK65_03235.
L-Threonine <=> Glycine. L-Threonine <=> Glycine + Acetaldehyde (R00751, EC 4.1.2.48). Catalysed by threonine aldolase: AFK65_06840.
L-Homoserine <=> L-Aspartate 4-semialdehyde. L-Homoserine + NAD+ <=> L-Aspartate 4-semialdehyde + NADH + H+ (R01773, EC 1.1.1.3). Catalysed by bifunctional aspartokinase / homoserine dehydrogenase 1: thrA; bifunctional aspartokinase / homoserine dehydrogenase 2: metL.
L-Homoserine <=> L-Aspartate 4-semialdehyde. L-Homoserine + NADP+ <=> L-Aspartate 4-semialdehyde + NADPH + H+ (R01775, EC 1.1.1.3). Catalysed by bifunctional aspartokinase / homoserine dehydrogenase 1: thrA; bifunctional aspartokinase / homoserine dehydrogenase 2: metL.
L-Homoserine <=> O-Succinyl-L-homoserine. Succinyl-CoA + L-Homoserine <=> CoA + O-Succinyl-L-homoserine (R01777, EC 2.3.1.46). Catalysed by homoserine O-succinyltransferase/O-acetyltransferase: AFK65_17795.
Pectin <=> Pectate. Pectin + n H2O <=> n Methanol + Pectate (R02362, EC 3.1.1.11). Catalysed by pectinesterase: AFK65_06295, AFK65_09760.
4-(4-Deoxy-alpha-D-gluc-4-enuronosyl)-D-galacturonate <=> 5-Dehydro-4-deoxy-D-glucuronate. 4-(4-Deoxy-alpha-D-gluc-4-enuronosyl)-D-galacturonate <=> 2 5-Dehydro-4-deoxy-D-glucuronate (R04382, EC 4.2.2.6). Catalysed by oligogalacturonide lyase: AFK65_15830.
L-Rhamnose <=> L-Rhamnulose (R02437, EC 5.3.1.14). Catalysed by L-rhamnose isomerase: AFK65_00560.
L-Rhamnulose <=> L-Rhamnulose 1-phosphate. ATP + L-Rhamnulose <=> ADP + L-Rhamnulose 1-phosphate (R03014, EC 2.7.1.5). Catalysed by rhamnulokinase: AFK65_00565.
L-Rhamnulose 1-phosphate <=> (S)-Lactaldehyde + Glycerone phosphate. L-Rhamnulose 1-phosphate <=> Glycerone phosphate + (S)-Lactaldehyde (R02263, EC 4.1.2.19). Catalysed by rhamnulose-1-phosphate aldolase: AFK65_00555.
(S)-Lactaldehyde <=> (S)-Lactate. (S)-Lactaldehyde + NAD+ + H2O <=> (S)-Lactate + NADH + H+ (R01446, EC 1.2.1.22). Catalysed by lactaldehyde dehydrogenase / glycolaldehyde dehydrogenase: AFK65_10640.
(S)-Lactate <=> Pyruvate. (S)-Lactate + NAD+ <=> Pyruvate + NADH + H+ (R00703, EC 1.1.1.27). Catalysed by L-lactate dehydrogenase: ldh (AFK65_10245).
D-Mannonate <=> D-Fructuronate. D-Mannonate + NAD+ <=> D-Fructuronate + NADH + H+ (R02454, EC 1.1.1.57). Catalysed by fructuronate reductase: AFK65_10390.
(4R,7R)-4-Isopropenyl-7-methyl-2-oxo-oxepanone <=> (3R)-6-Hydroxy-3-isopropenyl-heptanoate. (4R,7R)-4-Isopropenyl-7-methyl-2-oxo-oxepanone + H2O <=> (3R)-6-Hydroxy-3-isopropenyl-heptanoate (R06390, EC 3.1.1.83). Catalysed by epsilon-lactone hydrolase: AFK65_08070.
epsilon-Caprolactone <=> 6-Hydroxyhexanoic acid. epsilon-Caprolactone + H2O <=> 6-Hydroxyhexanoic acid (R03751, EC 3.1.1.83). Catalysed by epsilon-lactone hydrolase: AFK65_08070.
N-Succinyl-LL-2,6-diaminoheptanedioate <=> LL-2,6-Diaminoheptanedioate. N-Succinyl-LL-2,6-diaminoheptanedioate + H2O <=> Succinate + LL-2,6-Diaminoheptanedioate (R02734, EC 3.5.1.18). Catalysed by succinyl-diaminopimelate desuccinylase: AFK65_14440.
LL-2,6-Diaminoheptanedioate <=> meso-2,6-Diaminoheptanedioate (R02735, EC 5.1.1.7). Catalysed by diaminopimelate epimerase: dapF (AFK65_01300).
meso-2,6-Diaminoheptanedioate <=> L-Lysine. meso-2,6-Diaminoheptanedioate <=> L-Lysine + CO2 (R00451, EC 4.1.1.20). Catalysed by diaminopimelate decarboxylase: AFK65_15780.
D-Fructose <=> D-Fructose 1-phosphate. Protein N(pi)-phospho-L-histidine + D-Fructose <=> Protein histidine + D-Fructose 1-phosphate (R03232, EC 2.7.1.202). Catalysed by fructose PTS system EIIBC or EIIC component: AFK65_13310.
2-Carboxy-2,5-dihydro-5-oxofuran-2-acetate <=> 2-Oxo-2,3-dihydrofuran-5-acetate. 2-Carboxy-2,5-dihydro-5-oxofuran-2-acetate <=> 2-Oxo-2,3-dihydrofuran-5-acetate + CO2 (R03470, EC 4.1.1.44). Catalysed by 4-carboxymuconolactone decarboxylase: AFK65_14750.
Geraniol <=> Geranial. Geraniol + NADP+ <=> Geranial + NADPH + H+ (R03581, EC 1.1.1.183). Catalysed by alcohol/geraniol dehydrogenase (NADP+): AFK65_02625.
7-Methyl-3-oxo-6-octenoyl-CoA <=> 5-Methylhex-4-enoyl-CoA + Acetyl-CoA. 7-Methyl-3-oxo-6-octenoyl-CoA + CoA <=> 5-Methylhex-4-enoyl-CoA + Acetyl-CoA (R08091, EC 2.3.1.16). Catalysed by acetyl-CoA acyltransferase: fadA, fadI.
(2E)-5-Methylhexa-2,4-dienoyl-CoA <=> 3-Hydroxy-5-methylhex-4-enoyl-CoA. (2E)-5-Methylhexa-2,4-dienoyl-CoA + H2O <=> 3-Hydroxy-5-methylhex-4-enoyl-CoA (R08093, EC 4.2.1.17). Catalysed by 3-hydroxyacyl-CoA dehydrogenase / enoyl-CoA hydratase / 3-hydroxybutyryl-CoA epimerase: fadJ; 3-hydroxyacyl-CoA dehydrogenase / enoyl-CoA hydratase / 3-hydroxybutyryl-CoA epimerase / enoyl-CoA isomerase: fadB.
3-Hydroxy-5-methylhex-4-enoyl-CoA <=> 5-Methyl-3-oxo-4-hexenoyl-CoA. 3-Hydroxy-5-methylhex-4-enoyl-CoA + NAD+ <=> 5-Methyl-3-oxo-4-hexenoyl-CoA + NADH + H+ (R08094, EC 1.1.1.35). Catalysed by 3-hydroxyacyl-CoA dehydrogenase / enoyl-CoA hydratase / 3-hydroxybutyryl-CoA epimerase: fadJ; 3-hydroxyacyl-CoA dehydrogenase / enoyl-CoA hydratase / 3-hydroxybutyryl-CoA epimerase / enoyl-CoA isomerase: fadB.
5-Methyl-3-oxo-4-hexenoyl-CoA <=> 3-Methylcrotonyl-CoA. 5-Methyl-3-oxo-4-hexenoyl-CoA + CoA <=> 3-Methylcrotonyl-CoA + Acetyl-CoA (R08095, EC 2.3.1.16). Catalysed by acetyl-CoA acyltransferase: fadA, fadI.
O-Phospho-L-serine <=> 3-Phosphonooxypyruvate. O-Phospho-L-serine + 2-Oxoglutarate <=> 3-Phosphonooxypyruvate + L-Glutamate (R04173, EC 2.6.1.52). Catalysed by phosphoserine aminotransferase: AFK65_06980.
2,3,4,5-Tetrahydrodipicolinate <=> (2S,4S)-4-Hydroxy-2,3,4,5-tetrahydrodipicolinate. 2,3,4,5-Tetrahydrodipicolinate + NAD+ + H2O <=> (2S,4S)-4-Hydroxy-2,3,4,5-tetrahydrodipicolinate + NADH + H+ (R04198, EC 1.17.1.8). Catalysed by 4-hydroxy-tetrahydrodipicolinate reductase: AFK65_03360.
2,3,4,5-Tetrahydrodipicolinate <=> (2S,4S)-4-Hydroxy-2,3,4,5-tetrahydrodipicolinate. 2,3,4,5-Tetrahydrodipicolinate + NADP+ + H2O <=> (2S,4S)-4-Hydroxy-2,3,4,5-tetrahydrodipicolinate + NADPH + H+ (R04199, EC 1.17.1.8). Catalysed by 4-hydroxy-tetrahydrodipicolinate reductase: AFK65_03360.
Protoanemonin <=> cis-Acetylacrylate. Protoanemonin + H2O <=> cis-Acetylacrylate (R05510, EC 3.1.1.45). Catalysed by carboxymethylenebutenolidase: AFK65_01395.
2,3,4,5-Tetrahydrodipicolinate <=> N-Succinyl-2-L-amino-6-oxoheptanedioate. Succinyl-CoA + 2,3,4,5-Tetrahydrodipicolinate + H2O <=> CoA + N-Succinyl-2-L-amino-6-oxoheptanedioate (R04365, EC 2.3.1.117). Catalysed by 2,3,4,5-tetrahydropyridine-2,6-dicarboxylate N-succinyltransferase: dapD (AFK65_03920).
N-Succinyl-LL-2,6-diaminoheptanedioate <=> N-Succinyl-2-L-amino-6-oxoheptanedioate. N-Succinyl-LL-2,6-diaminoheptanedioate + 2-Oxoglutarate <=> N-Succinyl-2-L-amino-6-oxoheptanedioate + L-Glutamate (R04475, EC 2.6.1.17). Catalysed by acetylornithine/N-succinyldiaminopimelate aminotransferase: argD (AFK65_18160).
cis-4-Carboxymethylenebut-2-en-4-olide <=> 2-Maleylacetate. cis-4-Carboxymethylenebut-2-en-4-olide + H2O <=> 2-Maleylacetate (R03893, EC 3.1.1.45). Catalysed by carboxymethylenebutenolidase: AFK65_01395.
trans-3-Chloro-2-propene-1-ol <=> trans-3-Chloroallyl aldehyde. trans-3-Chloro-2-propene-1-ol + NAD+ <=> trans-3-Chloroallyl aldehyde + NADH + H+ (R05233, EC 1.1.1.1). Catalysed by S-(hydroxymethyl)glutathione dehydrogenase / alcohol dehydrogenase: AFK65_10605; acetaldehyde dehydrogenase / alcohol dehydrogenase: AFK65_11230; alcohol dehydrogenase, propanol-preferring: AFK65_10745; alcohol dehydrogenase: AFK65_00460.
cis-3-Chloro-2-propene-1-ol <=> cis-3-Chloroallyl aldehyde. cis-3-Chloro-2-propene-1-ol + NAD+ <=> cis-3-Chloroallyl aldehyde + NADH + H+ (R05234, EC 1.1.1.1). Catalysed by S-(hydroxymethyl)glutathione dehydrogenase / alcohol dehydrogenase: AFK65_10605; acetaldehyde dehydrogenase / alcohol dehydrogenase: AFK65_11230; alcohol dehydrogenase, propanol-preferring: AFK65_10745; alcohol dehydrogenase: AFK65_00460.
Benzoylacetyl-CoA <=> Benzoyl-CoA. Benzoylacetyl-CoA + CoA <=> Benzoyl-CoA + Acetyl-CoA (R05506, EC 2.3.1.16). Catalysed by acetyl-CoA acyltransferase: fadA, fadI.
cis-2-Chloro-4-carboxymethylenebut-2-en-1,4-olide <=> 2-Chloromaleylacetate. cis-2-Chloro-4-carboxymethylenebut-2-en-1,4-olide + H2O <=> 2-Chloromaleylacetate (R05511, EC 3.1.1.45). Catalysed by carboxymethylenebutenolidase: AFK65_01395.
trans-4-Carboxymethylenebut-2-en-4-olide <=> 2-Maleylacetate. trans-4-Carboxymethylenebut-2-en-4-olide + H2O <=> 2-Maleylacetate (R06838, EC 3.1.1.45). Catalysed by carboxymethylenebutenolidase: AFK65_01395.
Urea-1-carboxylate <=> CO2. Urea-1-carboxylate + H2O <=> 2 CO2 + 2 Ammonia (R00005, EC 3.5.1.54). Catalysed by allophanate hydrolase: AFK65_10330.
D-Mannonate <=> 2-Dehydro-3-deoxy-D-gluconate. D-Mannonate <=> 2-Dehydro-3-deoxy-D-gluconate + H2O (R05606, EC 4.2.1.8). Catalysed by mannonate dehydratase: AFK65_13345; mannonate dehydratase: AFK65_10400, AFK65_20475.
(4S,7R)-4-Isopropenyl-7-methyl-2-oxo-oxepanone <=> (3S)-6-Hydroxy-3-isopropenyl-heptanoate. (4S,7R)-4-Isopropenyl-7-methyl-2-oxo-oxepanone + H2O <=> (3S)-6-Hydroxy-3-isopropenyl-heptanoate (R06392, EC 3.1.1.83). Catalysed by epsilon-lactone hydrolase: AFK65_08070.
2,5-Dichloro-carboxymethylenebut-2-en-4-olide <=> 2,5-Dichloro-4-oxohex-2-enedioate. 2,5-Dichloro-carboxymethylenebut-2-en-4-olide + H2O <=> 2,5-Dichloro-4-oxohex-2-enedioate (R06835, EC 3.1.1.45). Catalysed by carboxymethylenebutenolidase: AFK65_01395.
1-Hydroxymethylnaphthalene <=> 1-Naphthaldehyde. 1-Hydroxymethylnaphthalene + NAD+ <=> 1-Naphthaldehyde + NADH + H+ (R06917, EC 1.1.1.1). Catalysed by S-(hydroxymethyl)glutathione dehydrogenase / alcohol dehydrogenase: AFK65_10605; acetaldehyde dehydrogenase / alcohol dehydrogenase: AFK65_11230; alcohol dehydrogenase, propanol-preferring: AFK65_10745; alcohol dehydrogenase: AFK65_00460.
(2-Naphthyl)methanol <=> 2-Naphthaldehyde. (2-Naphthyl)methanol + NAD+ <=> 2-Naphthaldehyde + NADH + H+ (R06927, EC 1.1.1.1). Catalysed by S-(hydroxymethyl)glutathione dehydrogenase / alcohol dehydrogenase: AFK65_10605; acetaldehyde dehydrogenase / alcohol dehydrogenase: AFK65_11230; alcohol dehydrogenase, propanol-preferring: AFK65_10745; alcohol dehydrogenase: AFK65_00460.
Trinitrotoluene <=> 4-Hydroxylamino-2,6-dinitrotoluene. Trinitrotoluene + 2 NADPH + 2 H+ <=> 4-Hydroxylamino-2,6-dinitrotoluene + 2 NADP+ + H2O (R08014, EC 1.-.-.-). Catalysed by nitroreductase: AFK65_06730; nitroreductase / dihydropteridine reductase: AFK65_09925; N-ethylmaleimide reductase: AFK65_08945.
Trinitrotoluene <=> 4-Hydroxylamino-2,6-dinitrotoluene. Trinitrotoluene + 2 NADH + 2 H+ <=> 4-Hydroxylamino-2,6-dinitrotoluene + 2 NAD+ + H2O (R08017, EC 1.-.-.-). Catalysed by nitroreductase: AFK65_06730; nitroreductase / dihydropteridine reductase: AFK65_09925; N-ethylmaleimide reductase: AFK65_08945.
Trinitrotoluene <=> 2-Hydroxylamino-4,6-dinitrotoluene. Trinitrotoluene + 2 NADH + 2 H+ <=> 2-Hydroxylamino-4,6-dinitrotoluene + 2 NAD+ + H2O (R08042, EC 1.-.-.-). Catalysed by nitroreductase: AFK65_06730; nitroreductase / dihydropteridine reductase: AFK65_09925; N-ethylmaleimide reductase: AFK65_08945.
Nerol <=> cis-Citral. Nerol + NADP+ <=> cis-Citral + NADPH + H+ (R08083, EC 1.1.1.183). Catalysed by alcohol/geraniol dehydrogenase (NADP+): AFK65_02625.
5-Fluoromuconolactone <=> 2-Maleylacetate. 5-Fluoromuconolactone + H2O <=> 2-Maleylacetate + Hydrofluoric acid (R08120, EC 3.1.1.45). Catalysed by carboxymethylenebutenolidase: AFK65_01395.
4-Fluoromuconolactone <=> 2-Maleylacetate. 4-Fluoromuconolactone + H2O <=> 2-Maleylacetate + Hydrofluoric acid (R08121, EC 3.1.1.45). Catalysed by carboxymethylenebutenolidase: AFK65_01395.
2,3,5-Trichlorodienelactone <=> 2,3,5-Trichloromaleylacetate. 2,3,5-Trichlorodienelactone + H2O <=> 2,3,5-Trichloromaleylacetate (R09136, EC 3.1.1.45). Catalysed by carboxymethylenebutenolidase: AFK65_01395.
3-Chloro-2-methyldienelactone <=> 3-Chloro-2-methylmaleylacetate. 3-Chloro-2-methyldienelactone + H2O <=> 3-Chloro-2-methylmaleylacetate (R09220, EC 3.1.1.45). Catalysed by carboxymethylenebutenolidase: AFK65_01395.
2-Chloro-5-methyl-cis-dienelactone <=> 2-Chloro-5-methylmaleylacetate. 2-Chloro-5-methyl-cis-dienelactone + H2O <=> 2-Chloro-5-methylmaleylacetate (R09222, EC 3.1.1.45). Catalysed by carboxymethylenebutenolidase: AFK65_01395.
1D-chiro-Inositol <=> 1-Keto-D-chiro-inositol. 1D-chiro-Inositol + NAD+ <=> 1-Keto-D-chiro-inositol + NADH + H+ (R09951, EC 1.1.1.369). Catalysed by myo-inositol 2-dehydrogenase / D-chiro-inositol 1-dehydrogenase: AFK65_04475.
1-Keto-D-chiro-inositol <=> 2,4,6/3,5-Pentahydroxycyclohexanone (R09952, EC 5.3.99.11). Catalysed by 2-keto-myo-inositol isomerase: AFK65_04440.
Methanesulfonic acid <=> Sulfite. Methanesulfonic acid + Reduced FMN + Oxygen <=> FMN + Sulfite + H2O + Formaldehyde (R10206, EC 1.14.14.34, 1.14.14.5). Catalysed by FMN reductase: AFK65_07140; alkanesulfonate monooxygenase: AFK65_07130.
3,24-Dioxocholest-4-en-26-oyl-CoA <=> 3-Oxochol-4-en-24-oyl-CoA. 3,24-Dioxocholest-4-en-26-oyl-CoA + CoA <=> 3-Oxochol-4-en-24-oyl-CoA + Propanoyl-CoA (R13467, EC 2.3.1.16). Catalysed by acetyl-CoA acyltransferase: fadA, fadI.
3,22-Dioxochol-4-en-24-oyl-CoA <=> 3-Oxopregnene-20-carboxyl-CoA. 3,22-Dioxochol-4-en-24-oyl-CoA + CoA <=> 3-Oxopregnene-20-carboxyl-CoA + Acetyl-CoA (R13471, EC 2.3.1.16). Catalysed by acetyl-CoA acyltransferase: fadA, fadI.
3-[(3aS,4S,5R,7aS)-5-Hydroxy-7a-methyl-1-oxooctahydro-1H-inden-4-yl]-3-oxopropanoyl-CoA <=> (3aS,4S,5R,7aS)-5-Hydroxy-7a-methyl-1-oxooctahydro-1H-indene-4-carboxyl-CoA + Acetyl-CoA. 3-[(3aS,4S,5R,7aS)-5-Hydroxy-7a-methyl-1-oxooctahydro-1H-inden-4-yl]-3-oxopropanoyl-CoA + CoA <=> (3aS,4S,5R,7aS)-5-Hydroxy-7a-methyl-1-oxooctahydro-1H-indene-4-carboxyl-CoA + Acetyl-CoA (R13479, EC 2.3.1.16). Catalysed by acetyl-CoA acyltransferase: fadA, fadI.
9-Carboxy-6-methyl-3,7-dioxononanoyl-CoA <=> 7-Carboxy-4-methyl-5-oxoheptanoyl-CoA. 9-Carboxy-6-methyl-3,7-dioxononanoyl-CoA + CoA <=> 7-Carboxy-4-methyl-5-oxoheptanoyl-CoA + Acetyl-CoA (R13483, EC 2.3.1.16). Catalysed by acetyl-CoA acyltransferase: fadA, fadI.
Guanidine <=> Carboxyguanidine. ATP + Guanidine + HCO3- <=> ADP + Orthophosphate + Carboxyguanidine (R13626, EC 6.3.4.26). Catalysed by urea/guanidine carboxylase: AFK65_10325.

Other genes on the map:
AFK65_17405: 5-keto-4-deoxyuronate isomerase [K01815; EC 5.3.1.17]
AFK65_14685: 2Fe-2S ferredoxin [K04755]
AFK65_15795: cupin [K26933; EC 4.2.99.25]

Modules complete in this genome:
Pentose phosphate pathway (Pentose phosphate cycle) (M00004)
Pentose phosphate pathway, oxidative phase, glucose-6P => ribulose-5P (M00006)
Pentose phosphate pathway, non-oxidative phase, fructose-6P => ribose-5P (M00007)
Entner-Doudoroff pathway, glucose-6P => glyceraldehyde-3P + pyruvate (M00008)
Assimilatory sulfate reduction, sulfate => H2S (M00176)
Assimilatory nitrate reduction, nitrate => ammonia (M00531)
Dissimilatory nitrate reduction, nitrate => ammonia (M00530)
Galacturonate degradation, bacteria, galacturonate => pyruvate + glyceraldehyde-3P (M00631)
Phosphate acetyltransferase-acetate kinase pathway, acetyl-CoA => acetate (M00579)
CAM (Crassulacean acid metabolism), dark (M00168)
